One subsystem of 1475-2859-12-118-s6 (pvilaca/metabolicmodels), a genome-scale metabolic model of an organism or community that the file does not name: 4 reactions and 7 genes.

reaction | equation | compartment | EC | gene rule | PMID
phosphogluconate dehydrogenase | 6-Phospho-D-gluconate + NADP+ -> CO2 + NADPH + D-Ribulose 5-phosphate | cytosol | 1.1.1.351, 1.1.1.44 | CLJU_c11590 | -
transketolase | alpha-D-Ribose 5-phosphate + D-Xylulose 5-phosphate <-> Glyceraldehyde 3-phosphate + Sedoheptulose 7-phosphate | cytosol | 2.2.1.1 | (CLJU_c03050 and CLJU_c03060) or (CLJU_c25820 and CLJU_c25830) | -
transaldolase | Glyceraldehyde 3-phosphate + Sedoheptulose 7-phosphate <-> D-Erythrose 4-phosphate + D-Fructose 6-phosphate | cytosol | 2.2.1.2 | CLJU_c25960 or CLJU_c39640 | -
transketolase | D-Erythrose 4-phosphate + D-Xylulose 5-phosphate <-> D-Fructose 6-phosphate + Glyceraldehyde 3-phosphate | cytosol | 2.2.1.1 | (CLJU_c03050 and CLJU_c03060) or (CLJU_c25820 and CLJU_c25830) | -

Subsystem: Pentose Phosphate Pathway